D-Glutamine and D-glutamate metabolism in Porphyromonas gingivalis
Subsystem of Porphyromonas_gingivalis_strain_A7436_SEED_model (emmamglass/reconstructor), a genome-scale metabolic model of Porphyromonas gingivalis. It holds 3 reactions and 1 gene.
The model file names no subsystems; reactions are grouped by the subsystem or pathway that their identifiers have in BiGG, VMH, KEGG or MetaCyc, so a group may be only a fragment of its pathway.

- L-Glutamate <=> D-Glutamate in the cytosol_0. glutamate racemase (EC 5.1.1.3), encoded by fig|837.83.peg.1356.
- UDP-N-acetylmuramoyl-L-alanine + ATP + D-Glutamate => UDP-N-acetylmuramoyl-L-alanyl-D-glutamate + H+ + ADP + Phosphate in the cytosol_0. UDP-N-acetylmuramoyl-L-alanine:D-glutamate ligase(ADP-forming) (EC 6.3.2.9), encoded by unknown gene.
- L-Alanine + ATP + UDP-MurNAc => Phosphate + ADP + UDP-N-acetylmuramoyl-L-alanine + H+ in the cytosol_0. UDP-N-acetylmuramate:L-alanine ligase (ADP-forming) (EC 6.3.2.8), encoded by unknown gene.